One subsystem of SRR9275181.asm1 (Gibbons-Lab/2021_microbiome_course_data), a genome-scale metabolic model of an organism or community that the file does not name: 14 reactions and 18 genes.
The model file names no subsystems; reactions are grouped by the subsystem or pathway that their identifiers have in BiGG, VMH, KEGG or MetaCyc, so a group may be only a fragment of its pathway.

- (S)-2-Hydroxyglutarate + NAD+ <=> 2-Oxoglutarate + H+ + NADH in the cytosol. (S)-alpha-hydroxyglutarate dehydrogenase (EC 1.1.1.272, 1.1.1.399), encoded by k141_443_228.
- NADP+ + D-Serine <=> 2-Aminomalonate semialdehyde + H+ + NADPH in the cytosol. D-serine dehydrogenase, encoded by k141_1243_328.
- NADP+ + L-Serine <=> 2-Aminomalonate semialdehyde + H+ + NADPH in the cytosol. L-serine dehydrogenase (EC 1.1.1.276), encoded by k141_1243_328.
- ATP + (R)-Glycerate => D-Glycerate 2-phosphate + ADP + H+ in the cytosol. Glycerate kinase (EC 2.7.1.165, 2.7.1.31), encoded by k141_1243_314 or k141_1355_117.
- L-Aspartate 4-semialdehyde + H+ + NADH => L-Homoserine + NAD+ in the cytosol. Homoserine dehydrogenase  NADH   irreversible (EC 1.1.1.3), encoded by k141_1444_328.
- 3-Phospho-D-glycerate + NAD+ => 3-Phosphohydroxypyruvate + H+ + NADH in the cytosol. Phosphoglycerate dehydrogenase (EC 1.1.1.95), encoded by k141_1243_246 or k141_1243_320 or k141_1433_190 or k141_443_228.
- 3-Phosphohydroxypyruvate + L-Glutamate => 2-Oxoglutarate + O-Phospho-L-serine in the cytosol. Phosphoserine transaminase (EC 2.6.1.52), encoded by k141_1243_321.
- H2O + O-Phospho-L-serine => Phosphate + L-Serine in the cytosol. Phosphoserine phosphatase (L-serine) (EC 3.1.3.3), encoded by k141_751_119 or (k141_1435_27 and k141_751_119).
- L-Serine + 5,6,7,8-Tetrahydrofolate <=> Glycine + H2O + 5,10-Methylenetetrahydrofolate in the cytosol. Glycine hydroxymethyltransferase, reversible (EC 2.1.2.1), encoded by k141_751_39.
- Acetyl-CoA + Glycine <=> L-2-Amino-3-oxobutanoate + CoA in the cytosol. Glycine C-acetyltransferase (EC 2.3.1.29, 2.3.1.37), encoded by k141_1433_32.
- L-Serine => Ammonium + Pyruvate in the cytosol. L-serine deaminase (EC 4.3.1.15, 4.3.1.17, 4.3.1.19), encoded by k141_1401_397 or k141_377_153.
- H2O + O-Phospho-L-serine => Phosphate + L-Serine in the periplasm. Phospho-L-serine phosphatase (periplasmic) (EC 3.1.3.3), encoded by k141_1435_47.
- D-Serine => Ammonium + Pyruvate in the cytosol. D-serine deaminase (EC 4.3.1.18), encoded by k141_1401_397.
- NAD+ + L-Threonine => L-2-Amino-3-oxobutanoate + H+ + NADH in the cytosol. L-threonine dehydrogenase (EC 1.1.1.103), encoded by k141_128_100 or k141_1433_31.

Subsystem: Glycine and Serine Metabolism